Reactions with no subsystem in an organism or community that the file does not name (part 2 of 2)
Subsystem of . (ModelSEED/MicrobiomeNotebooks), a genome-scale metabolic model of an organism or community that the file does not name. It holds 295 reactions and 271 genes.

137. 8-methyl-trans-dec-2-enoyl-ACP:NAD+ oxidoreductase (A-specific), EC 1.3.1.0
   NADH + H+ + 8-methyl-trans-dec-2-enoyl-ACP => NAD + 8-methyl-decanoyl-ACP  (cytosol)
   Genes: OHCFJE_02050

138. diacylglycerol kinase (n-C18:1), EC 2.7.1.107
   ATP + 1,2-Diacyl-sn-glycerol dioctadec-11-enoyl <=> ADP + 1,2-dioctadec-11-enoyl-sn-glycerol 3-phosphate  (cytosol)
   Genes: OHCFJE_15450

139. CDP-diacylglycerol synthetase (n-C18:1), EC 2.7.7.41
   CTP + 1,2-dioctadec-11-enoyl-sn-glycerol 3-phosphate => PPi + H+ + CDP-1,2-dioctadec-11-enoylglycerol  (cytosol)
   Genes: OHCFJE_02380

140. diacylglycerol kinase (n-C16:0), EC 2.7.1.107
   ATP + 1,2-Diacyl-sn-glycerol dihexadecanoyl => ADP + 1,2-dihexadecanoyl-sn-glycerol 3-phosphate  (cytosol)
   Genes: OHCFJE_15450

141. CDP-diacylglycerol synthetase (n-C16:0), EC 2.7.7.41
   CTP + 1,2-dihexadecanoyl-sn-glycerol 3-phosphate => PPi + H+ + CDP-1,2-dihexadecanoylglycerol  (cytosol)
   Genes: OHCFJE_02380

142. 14-methyl-trans-pentadec-2-enoyl-ACP:NAD+ oxidoreductase (A-specific), EC 1.3.1.0
   NADH + H+ + 14-methyl-trans-pentadec-2-enoyl-ACP => NAD + 14-methyl-pentadecanoyl-ACP  (cytosol)
   Genes: OHCFJE_02050

143. 4-methyl-3-oxo-pentanoyl-ACP:NADP+ oxidoreductase, EC 1.1.1.0
   NADPH + H+ + 4-methyl-3-oxo-pentanoyl-ACP <=> NADP + 4-methyl-3-hydroxy-pentanoyl-ACP  (cytosol)
   Genes: OHCFJE_10170

144. 13-methyl-trans-tetra-dec-2-enoyl-ACP:NAD+ oxidoreductase (A-specific), EC 1.3.1.0
   NADH + H+ + 13-methyl-trans-tetra-dec-2-enoyl-ACP => NAD + 13-methyl-tetra-decanoyl-ACP  (cytosol)
   Genes: OHCFJE_02050

145. 10-methyl-3-oxo-undecanoyl-ACP:NADP+ oxidoreductase, EC 1.1.1.0
   NADPH + H+ + 10-methyl-3-oxo-undecanoyl-ACP <=> NADP + 10-methyl-3-hydroxy-undecanoyl-ACP  (cytosol)
   Genes: OHCFJE_10170

146. 5-methyl-3-oxo-hexanoyl-ACP:NADP+ oxidoreductase, EC 1.1.1.0
   NADPH + H+ + 5-methyl-3-oxo-hexanoyl-ACP <=> NADP + 5-methyl-3-hydroxy-hexanoyl-ACP  (cytosol)
   Genes: OHCFJE_10170

147. 5-methyl-3-hydroxy-hexanoyl-ACP hydro-lyase, EC 4.2.1.0
   5-methyl-3-hydroxy-hexanoyl-ACP <=> H2O + 5-methyl-trans-hex-2-enoyl-ACP  (cytosol)
   Genes: OHCFJE_00515

148. 5-methyl-trans-hex-2-enoyl-ACP:NAD+ oxidoreductase (A-specific), EC 1.3.1.0
   NADH + H+ + 5-methyl-trans-hex-2-enoyl-ACP => NAD + 5-methyl-hexanoyl-ACP  (cytosol)
   Genes: OHCFJE_02050

149. Undecaprenyl-diphospho-N-acetylmuramoyl-(N-acetylglucosamine)-, EC 6.3.1.2
   ATP + NH3 + Undecaprenyl-diphospho-N-acetylmuramoyl-(N-acetylglucosamine)-L-alanyl-D-glutamyl-L-lysyl-D-alanyl-D-alanine => ADP + Phosphate + H+ + Undecaprenyl-diphospho-N-acetylmuramoyl-(N-acetylglucosamine)-L-alanyl-D-glutaminyl-L-lysyl-D-alanyl-D-alanine  (cytosol)
   Genes: OHCFJE_18955

150. myo-Inositol-1-phosphate synthase
   Inositol 1-phosphate <=> D-glucose-6-phosphate  (cytosol)
   Genes: OHCFJE_13920

151. 10-methyl-trans-undec-2-enoyl-ACP:NAD+ oxidoreductase (A-specific), EC 1.3.1.0
   NADH + H+ + 10-methyl-trans-undec-2-enoyl-ACP => NAD + 10-methyl-undecanoyl-ACP  (cytosol)
   Genes: OHCFJE_02050

152. 6-methyl-trans-hept-2-enoyl-ACP:NAD+ oxidoreductase (A-specific), EC 1.3.1.0
   NADH + H+ + 6-methyl-trans-hept-2-enoyl-ACP => NAD + 6-methyl-heptanoyl-ACP  (cytosol)
   Genes: OHCFJE_02050

153. guanylate kinase (GMP:dATP)
   H+ + dATP + GMP <=> GDP + dADP  (cytosol)
   Genes: OHCFJE_03790

154. 3-hydroxyacyl-[acyl-carrier-protein] dehydratase (n-C12:1), EC 4.2.1.61
   (R)-3-hydroxy-cis-dodec-5-enoyl-[acyl-carrier protein] <=> H2O + trans-3-cis-5-dodecenoyl-[acyl-carrier protein]  (cytosol)
   Genes: OHCFJE_00515

155. murein D,D-carboxypeptidase (murein5p4p) (periplasm), EC 3.4.16.4
   H2O + two linked disacharide pentapeptide and tetrapeptide murein units (uncrosslinked, middle of chain) <=> D-Alanine + two linked disacharide tetrapeptide murein units (uncrosslinked, middle of chain)  (cytosol)
   Genes: OHCFJE_06670

156. murein D,D-carboxypeptidase (murein5px4p) (periplasm), EC 3.4.16.4
   H2O + two disacharide linked murein units, pentapeptide crosslinked tetrapeptide (A2pm->D-ala) (middle of chain) <=> D-Alanine + two disacharide linked murein units, tetrapeptide corsslinked tetrapeptide (A2pm->D-ala) (middle of chain)  (cytosol)
   Genes: OHCFJE_06670

157. murein D,D-endopeptidase (murein4px4p) (periplasm)
   H2O + two disacharide linked murein units, tetrapeptide corsslinked tetrapeptide (A2pm->D-ala) (middle of chain) <=> two linked disacharide tetrapeptide murein units (uncrosslinked, middle of chain)  (cytosol)
   Genes: OHCFJE_06670

158. alpha-N-arabinofuranosidase, EC 3.2.1.55
   2 H2O + Arabinan => 3 L-Arabinose  (cytosol)
   Genes: OHCFJE_00200 or OHCFJE_21625

159. 7-methyl-3-oxo-octanoyl-ACP:NADP+ oxidoreductase, EC 1.1.1.0
   NADPH + H+ + 7-methyl-3-oxo-octanoyl-ACP <=> NADP + 7-methyl-3-hydroxy-octanoyl-ACP  (cytosol)
   Genes: OHCFJE_10170

160. 7-methyl-3-hydroxy-octanoyl-ACP hydro-lyase, EC 4.2.1.0
   7-methyl-3-hydroxy-octanoyl-ACP <=> H2O + 7-methyl-trans-oct-2-enoyl-ACP  (cytosol)
   Genes: OHCFJE_00515

161. 7-methyl-trans-oct-2-enoyl-ACP:NAD+ oxidoreductase (A-specific), EC 1.3.1.0
   NADH + H+ + 7-methyl-trans-oct-2-enoyl-ACP => NAD + 7-methyl-octanoyl-ACP  (cytosol)
   Genes: OHCFJE_02050

162. aldehyde dehydrogenase (aminoacetaldehyde, NAD)
   H2O + NAD + Aminoacetaldehyde => NADH + Glycine + 2 H+  (cytosol)
   Genes: OHCFJE_03085

163. aminopeptidase, EC 3.4.13.18
   H2O + Ala-Leu => L-Alanine + L-Leucine  (cytosol)
   Genes: OHCFJE_08185 or OHCFJE_17745 or OHCFJE_05670 or OHCFJE_01765 or OHCFJE_01765

164. myristoyl-lipoteichoic acid synthesis (n=24), linked, glucose substituted, EC 2.4.1.52
   24 UDP-glucose + Myristoyllipoteichoic acid (n=24), linked, unsubstituted <=> 24 UDP + Myristoyllipoteichoic acid (n=24), linked, glucose substituted  (cytosol)
   Genes: OHCFJE_21235

165. FACOAL170(anteiso), EC 6.2.1.3
   ATP + CoA + fa12 => PPi + AMP + fa12coa  (cytosol)
   Genes: OHCFJE_00045 or OHCFJE_04145 or OHCFJE_12205 or OHCFJE_15180 or OHCFJE_16480 or OHCFJE_20705 or OHCFJE_21565

166. 14-methyl-3-oxo-pentadecanoyl-ACP:NADP+ oxidoreductase, EC 1.1.1.0
   NADPH + H+ + 14-methyl-3-oxo-pentadecanoyl-ACP <=> NADP + 14-methyl-3-hydroxy-pentadecanoyl-ACP  (cytosol)
   Genes: OHCFJE_10170

167. polyphosphate kinase, EC 2.7.4.1
   ATP + Phosphate <=> ADP + PPi  (cytosol)
   Genes: OHCFJE_10745 or OHCFJE_16290

168. dTDP-6-deoxy-L-mannose:NADP+ 4-oxidoreductase, EC 1.1.1.133
   NADP + GDP-L-rhamnose <=> NADPH + H+ + GDP-4-oxo-L-rhamnose  (cytosol)
   Genes: OHCFJE_00405 or OHCFJE_13035

169. 6-methyl-3-oxo-octanoyl-ACP:NADP+ oxidoreductase, EC 1.1.1.0
   NADPH + H+ + 6-methyl-3-oxo-octanoyl-ACP <=> NADP + 6-methyl-3-hydroxy-octanoyl-ACP  (cytosol)
   Genes: OHCFJE_10170

170. aldehyde dehydrogenase (glyoxylate, NAD)
   H2O + NAD + Glyoxalate <=> NADH + 2 H+ + Oxalate  (cytosol)
   Genes: OHCFJE_03085

171. 12-methyl-3-oxo-tetra-decanoyl-ACP:NADP+ oxidoreductase, EC 1.1.1.0
   NADPH + H+ + 12-methyl-3-oxo-tetra-decanoyl-ACP <=> NADP + 12-methyl-3-hydroxy-tetra-decanoyl-ACP  (cytosol)
   Genes: OHCFJE_10170

172. isohexadecanoyl-Diacylglycerol kinase, EC 2.7.1.107
   ATP + 1,2-Diisohexadecanoyl-sn-glycerol => ADP + 1,2-diisohexadecanoyl-sn-glycerol 3-phosphate  (cytosol)
   Genes: OHCFJE_15450

173. isohexadecanoyl-phosphatidate cytidylyltransferase, EC 2.7.7.41
   CTP + 1,2-diisohexadecanoyl-sn-glycerol 3-phosphate => PPi + H+ + CDP-1,2-diisohexadecanoylglycerol  (cytosol)
   Genes: OHCFJE_02380

174. Lysophospholipase L2 (2-acylglycerophosphoglycerol, n-C14:1), EC 3.1.1.5
   H2O + 2-Acyl-sn-glycero-3-phosphoglycerol tetradec-7-enoyl => H+ + Glycerophosphoglycerol + tetradecenoate  (cytosol)
   Genes: OHCFJE_03005

175. diacylglycerol kinase (n-C18:0), EC 2.7.1.107
   ATP + 1,2-Diacyl-sn-glycerol dioctadecanoyl => ADP + 1,2-dioctadecanoyl-sn-glycerol 3-phosphate  (cytosol)
   Genes: OHCFJE_15450

176. CDP-diacylglycerol synthetase (n-C18:0), EC 2.7.7.41
   CTP + 1,2-dioctadecanoyl-sn-glycerol 3-phosphate => PPi + H+ + CDP-1,2-dioctadecanoylglycerol  (cytosol)
   Genes: OHCFJE_02380

177. 14-methyl-3-oxo-hexa-decanoyl-ACP:NADP+ oxidoreductase, EC 1.1.1.0
   NADPH + H+ + 14-methyl-3-oxo-hexa-decanoyl-ACP <=> NADP + 14-methyl-3-hydroxy-hexa-decanoyl-ACP  (cytosol)
   Genes: OHCFJE_10170

178. 14-methyl-3-hydroxy-hexa-decanoyl-ACP hydro-lyase, EC 4.2.1.0
   14-methyl-3-hydroxy-hexa-decanoyl-ACP <=> H2O + 14-methyl-trans-hexa-dec-2-enoyl-ACP  (cytosol)
   Genes: OHCFJE_00515

179. 14-methyl-trans-hexa-dec-2-enoyl-ACP:NAD+ oxidoreductase (A-specific), EC 1.3.1.0
   NADH + H+ + 14-methyl-trans-hexa-dec-2-enoyl-ACP => NAD + 14-methyl-hexa-decanoyl-ACP  (cytosol)
   Genes: OHCFJE_02050

180. Adenosine 3',5'-bisphosphate 3'-phosphohydrolase, EC 3.1.3.7
   H2O + Adenosine 3-5-bisphosphate => Phosphate + AMP  (cytosol)
   Genes: OHCFJE_10030 or OHCFJE_00230

181. Poly(glycerol-phosphate) alpha-glucosyltransferase, EC 2.4.1.52
   45 UDP-glucose + Prenol-45n teichoic acid <=> 45 UDP + Prenol-45n teichoic acid-glucose substituted  (cytosol)
   Genes: OHCFJE_21235

182. NADH:hydrogen-peroxide oxidoreductase, EC 1.11.1.1
   NADH + H2O2 + H+ => 2 H2O + NAD  (cytosol)
   Genes: OHCFJE_07825 and OHCFJE_07830 and OHCFJE_07830

183. 1-Deoxy-D-xylulose kinase, EC 2.7.1.-
   ATP + 1-Deoxy-D-xylulose => ADP + H+ + 1-deoxy-D-xylulose5-phosphate  (cytosol)
   Genes: OHCFJE_21150

184. 11-methyl-3-oxo-dodecanoyl-ACP:NADP+ oxidoreductase, EC 1.1.1.0
   NADPH + H+ + 11-methyl-3-oxo-dodecanoyl-ACP <=> NADP + 11-methyl-3-hydroxy-dodecanoyl-ACP  (cytosol)
   Genes: OHCFJE_10170

185. 11-methyl-3-hydroxy-dodecanoyl-ACP hydro-lyase, EC 4.2.1.0
   11-methyl-3-hydroxy-dodecanoyl-ACP <=> H2O + 11-methyl-trans-dodec-2-enoyl-ACP  (cytosol)
   Genes: OHCFJE_00515

186. 11-methyl-trans-dodec-2-enoyl-ACP:NAD+ oxidoreductase (A-specific), EC 1.3.1.0
   NADH + H+ + 11-methyl-trans-dodec-2-enoyl-ACP => NAD + 11-methyl-dodecanoyl-ACP  (cytosol)
   Genes: OHCFJE_02050

187. 15-methyl-3-oxo-hexa-decanoyl-ACP:NADP+ oxidoreductase, EC 1.1.1.0
   NADPH + H+ + 15-methyl-3-oxo-hexa-decanoyl-ACP <=> NADP + 15-methyl-3-hydroxy-hexa-decanoyl-ACP  (cytosol)
   Genes: OHCFJE_10170

188. 15-methyl-3-hydroxy-hexa-decanoyl-ACP hydro-lyase, EC 4.2.1.0
   15-methyl-3-hydroxy-hexa-decanoyl-ACP <=> H2O + 15-methyl-trans-hexa-dec-2-enoyl-ACP  (cytosol)
   Genes: OHCFJE_00515

189. 15-methyl-trans-hexa-dec-2-enoyl-ACP:NAD+ oxidoreductase (A-specific), EC 1.3.1.0
   NADH + H+ + 15-methyl-trans-hexa-dec-2-enoyl-ACP => NAD + 15-methyl-hexa-decanoyl-ACP  (cytosol)
   Genes: OHCFJE_02050

190. 1-octadec-7-enoyl-sn-glycerol 3-phosphate O-acyltransferase (n-C18:1), EC 2.3.1.51
   H+ + Octadecenoyl-ACP + 1-octadec-11-enoyl-sn-glycerol 3-phosphate => ACP + 1,2-dioctadec-11-enoyl-sn-glycerol 3-phosphate  (cytosol)
   Genes: OHCFJE_12115

191. isoheptadecanoyl-Diacylglycerol kinase, EC 2.7.1.107
   ATP + 1,2-Diisoheptadecanoyl-sn-glycerol <=> ADP + 1,2-diisoheptadecanoyl-sn-glycerol 3-phosphate  (cytosol)
   Genes: OHCFJE_15450

192. isoheptadecanoyl-phosphatidate cytidylyltransferase, EC 2.7.7.41
   CTP + 1,2-diisoheptadecanoyl-sn-glycerol 3-phosphate => PPi + H+ + CDP-1,2-diisoheptadecanoylglycerol  (cytosol)
   Genes: OHCFJE_02380

193. 3-hydroxyacyl-[acyl-carrier-protein] dehydratase (n-C18:0), EC 4.2.1.61
   R-3-Hydroxyoctadecanoyl-acyl-carrierprotein- <=> H2O + trans-octadec-2-enoyl-[acyl-carrier protein]  (cytosol)
   Genes: OHCFJE_00515

194. enoyl-[acyl-carrier-protein] reductase (NADH) (n-C18:0), EC 1.3.1.9
   NADH + H+ + trans-octadec-2-enoyl-[acyl-carrier protein] <=> NAD + Octadecanoyl-ACP  (cytosol)
   Genes: OHCFJE_02050

195. 2-Acetolactate methylmutase, EC 5.4.99.3
   ALCTT <=> 2-Oxo-3-hydroxyisovalerate  (cytosol)
   Genes: OHCFJE_01980 or OHCFJE_13655

196. 3-Oxooctodecanoyl-ACP:malonyl-[acyl-carrier-protein] C-acyltransferase (decarboxylating), EC 2.3.1.0
   hexadecanoyl-acp + Malonyl-acyl-carrierprotein- => CO2 + ACP + 3-Oxooctodecanoyl-ACP  (cytosol)
   Genes: OHCFJE_07235 or OHCFJE_07035 or OHCFJE_07195 or OHCFJE_07205

197. 3-Hydroxyoctodecanoyl-ACP:NADP+ oxidoreductase, EC 1.1.1.0
   NADPH + H+ + 3-Oxooctodecanoyl-ACP <=> NADP + 3-Hydroxyoctodecanoyl-ACP  (cytosol)
   Genes: OHCFJE_10170 or OHCFJE_10170 or OHCFJE_21560 or OHCFJE_08265

198. trans-Octodec-2-enoyl-ACP hydro-lyase, EC 4.2.1.0
   3-Hydroxyoctodecanoyl-ACP <=> H2O + trans-Octodec-2-enoyl-ACP  (cytosol)
   Genes: OHCFJE_00515

199. trans-Octodec-2-enoyl-ACP:NAD+ oxidoreductase (A-specific), EC 1.3.1.0
   NADH + H+ + trans-Octodec-2-enoyl-ACP => NAD + Octodecanoyl-ACP  (cytosol)
   Genes: OHCFJE_02050

200. isopentadecanoyl-lipoteichoic acid synthesis (n=24), linked, N-acetylglucosamine substituted, EC 2.7.8.-
   24 UDP-N-acetylglucosamine + Isopentadecanoyllipoteichoic acid (n=24), linked, unsubstituted <=> 24 UDP + Isopentadecanoyllipoteichoic acid (n=24), linked, N-acetyl-D-glucosamine  (cytosol)
   Genes: OHCFJE_23075

201. anteisopentadecanoyl-Diacylglycerol kinase, EC 2.7.1.107
   ATP + 1,2-Dianteisopentadecanoyl-sn-glycerol <=> ADP + 1,2-dianteisopentadecanoyl-sn-glycerol 3-phosphate  (cytosol)
   Genes: OHCFJE_15450

202. anteisopentadecanoyl-phosphatidate cytidylyltransferase, EC 2.7.7.41
   CTP + 1,2-dianteisopentadecanoyl-sn-glycerol 3-phosphate => PPi + H+ + CDP-1,2-dianteisopentadecanoylglycerol  (cytosol)
   Genes: OHCFJE_02380

203. 9-methyl-3-oxo-decanoyl-ACP:NADP+ oxidoreductase, EC 1.1.1.0
   NADPH + H+ + 9-methyl-3-oxo-decanoyl-ACP <=> NADP + 9-methyl-3-hydroxy-decanoyl-ACP  (cytosol)
   Genes: OHCFJE_10170

204. DNA synthesis
   0.516638 dATP + 0.516638 dCTP + 0.516638 dGTP + 0.516638 TTP => DNA + 2.06655 PPi  (cytosol)
   Genes: OHCFJE_15835 and OHCFJE_12085 and OHCFJE_00005 and OHCFJE_02830 and OHCFJE_04745 and (OHCFJE_09865 or OHCFJE_18600) and OHCFJE_02795 and OHCFJE_17855 and OHCFJE_02595 and (OHCFJE_00565 or OHCFJE_00785 or OHCFJE_03470 or OHCFJE_04445 or OHCFJE_09865 or OHCFJE_11605 or OHCFJE_12050 or OHCFJE_14570 or OHCFJE_15375 or OHCFJE_16165 or OHCFJE_18480 or OHCFJE_18600 or OHCFJE_20940 or OHCFJE_22070) and (OHCFJE_21845 or OHCFJE_22685 or OHCFJE_22730) and (OHCFJE_05040 or OHCFJE_09120 or OHCFJE_18495 or OHCFJE_22230) and OHCFJE_04210 and OHCFJE_17930

205. Lysophospholipase L2 (2-acylglycerophosphoethanolamine, n-C14:1), EC 3.1.1.5
   H2O + 2-Acyl-sn-glycero-3-phosphoethanolamine tetradec-7-enoyl => H+ + Glycerophosphoethanolamine + tetradecenoate  (cytosol)
   Genes: OHCFJE_03005

206. FACOAL140(ISO), EC 6.2.1.3
   ATP + CoA + fa1 => PPi + AMP + fa1coa  (cytosol)
   Genes: OHCFJE_00045 or OHCFJE_04145 or OHCFJE_12205 or OHCFJE_15180 or OHCFJE_16480 or OHCFJE_20705 or OHCFJE_21565

207. isotetradecanoyl-lipoteichoic acid synthesis (n=24), linked, glucose substituted, EC 2.4.1.52
   24 UDP-glucose + Isotetradecanoyllipoteichoic acid (n=24), linked, unsubstituted <=> 24 UDP + Isotetradecanoyllipoteichoic acid (n=24), linked, glucose substituted  (cytosol)
   Genes: OHCFJE_21235

208. 9-methyl-trans-dec-2-enoyl-ACP:NAD+ oxidoreductase (A-specific), EC 1.3.1.0
   NADH + H+ + 9-methyl-trans-dec-2-enoyl-ACP => NAD + 9-methyl-decanoyl-ACP  (cytosol)
   Genes: OHCFJE_02050

209. PPTT, EC 2.5.1.-, 2.5.1.33
   Isopentenyldiphosphate + pendp => PPi + H+ + all-trans-Hexaprenyl diphosphate  (cytosol)
   Genes: OHCFJE_06015

210. trans-hexaprenyltranstransferase, EC 2.5.1.-, 2.5.1.30
   Isopentenyldiphosphate + all-trans-Hexaprenyl diphosphate => PPi + H+ + all-trans-Heptaprenyl diphosphate  (cytosol)
   Genes: OHCFJE_06015

211. rxn12008, EC 2.5.1.-
   Isopentenyldiphosphate + all-trans-Heptaprenyl diphosphate => PPi + H+ + Farnesylfarnesylgeraniol  (cytosol)
   Genes: OHCFJE_06015

212. 4-methyl-trans-pent-2-enoyl-ACP:NAD+ oxidoreductase (A-specific), EC 1.3.1.0
   NADH + H+ + 4-methyl-trans-pent-2-enoyl-ACP => NAD + 4-methyl-pentanoyl-ACP  (cytosol)
   Genes: OHCFJE_02050

213. 12-methyl-trans-tridec-2-enoyl-ACP:NAD+ oxidoreductase (A-specific), EC 1.3.1.0
   NADH + H+ + 12-methyl-trans-tridec-2-enoyl-ACP => NAD + 12-methyl-tridecanoyl-ACP  (cytosol)
   Genes: OHCFJE_02050

214. Glycerone phosphate phosphohydrolase (alkaline optimum), EC 3.1.3.1, 3.1.3.2
   H2O + Glycerone-phosphate => Phosphate + Glycerone  (cytosol)
   Genes: OHCFJE_04100 or OHCFJE_08710 or OHCFJE_10300 or OHCFJE_13715

215. FACOAL170(ISO), EC 6.2.1.3
   ATP + CoA + fa11 => PPi + AMP + fa11coa  (cytosol)
   Genes: OHCFJE_00045 or OHCFJE_04145 or OHCFJE_12205 or OHCFJE_15180 or OHCFJE_16480 or OHCFJE_20705 or OHCFJE_21565

216. Lysophospholipase L1 (2-acylglycerophosphoethanolamine, n-C18:0) (periplasm), EC 3.1.1.5
   H2O + H+ + L-2-Lysophosphatidylethanolamine => Glycerophosphoethanolamine + ocdca  (cytosol)
   Genes: OHCFJE_03005

217. isohexadecanoyl-lipoteichoic acid synthesis (n=24), linked, glucose substituted, EC 2.4.1.52
   24 UDP-glucose + Isohexadecanoyllipoteichoic acid (n=24), linked, unsubstituted <=> 24 UDP + Isohexadecanoyllipoteichoic acid (n=24), linked, glucose substituted  (cytosol)
   Genes: OHCFJE_21235

218. stearoyl-lipoteichoic acid synthesis (n=24), linked, N-acetylglucosamine substituted, EC 2.7.8.-
   24 UDP-N-acetylglucosamine + Stearoyllipoteichoic acid (n=24), linked, unsubstituted <=> 24 UDP + Stearoyllipoteichoic acid (n=24), linked, N-acetyl-D-glucosamine  (cytosol)
   Genes: OHCFJE_23075

219. FACOAL150(ISO), EC 6.2.1.3
   ATP + CoA + fa3 => PPi + AMP + fa3coa  (cytosol)
   Genes: OHCFJE_00045 or OHCFJE_04145 or OHCFJE_12205 or OHCFJE_15180 or OHCFJE_16480 or OHCFJE_20705 or OHCFJE_21565

220. Dihydrolipoamide:NAD+ oxidoreductase, EC 1.8.1.4
   NAD + Dihydrolipoamide <=> NADH + H+ + Lipoamide  (cytosol)
   Genes: OHCFJE_06665 or OHCFJE_11310

221. isohexadecanoyl-lipoteichoic acid synthesis (n=24), linked, N-acetylglucosamine substituted, EC 2.7.8.-
   24 UDP-N-acetylglucosamine + Isohexadecanoyllipoteichoic acid (n=24), linked, unsubstituted <=> 24 UDP + Isohexadecanoyllipoteichoic acid (n=24), linked, N-acetyl-D-glucosamine  (cytosol)
   Genes: OHCFJE_23075

222. Lysophospholipase L2 (2-acylglycerophosphotidate, n-C14:1), EC 3.1.1.5
   H2O + 2-tetradec-7-enoyl-sn-glycerol 3-phosphate => 2 H+ + Glycerol-3-phosphate + tetradecenoate  (cytosol)
   Genes: OHCFJE_03005

223. murein D,D-endopeptidase (murein4px4px4p) (periplasm)
   H2O + three disacharide linked murein units (tetrapeptide crosslinked tetrapeptide (A2pm->D-ala) & tetrapeptide corsslinked tetrapeptide (A2pm->D-ala)) (middle of chain) <=> three disacharide linked murein units (tetrapeptide crosslinked tetrapeptide (A2pm->D-ala), one uncrosslinked tetrapaptide) (middle of chain)  (cytosol)
   Genes: OHCFJE_06670

224. 3-(indol-3-yl)pyruvate:ferredoxin oxidoreductase (decarboxylating,CoA-indole-acetylating), EC 1.2.7.8
   CoA + Indolepyruvate + Oxidizedferredoxin <=> CO2 + S-2-(Indol-3-yl)acetyl-CoA + Reducedferredoxin  (cytosol)
   Genes: OHCFJE_12340 and OHCFJE_12335

225. diacylglycerol kinase (n-C12:0), EC 2.7.1.107
   ATP + 1,2-Diacyl-sn-glycerol didodecanoyl => ADP + 1,2-didodecanoyl-sn-glycerol 3-phosphate  (cytosol)
   Genes: OHCFJE_15450

226. CDP-diacylglycerol synthetase (n-C12:0), EC 2.7.7.41
   CTP + 1,2-didodecanoyl-sn-glycerol 3-phosphate => PPi + H+ + CDP-1,2-didodecanoylglycerol  (cytosol)
   Genes: OHCFJE_02380

227. 6-methyl-3-oxo-heptanoyl-ACP:NADP+ oxidoreductase, EC 1.1.1.0
   NADPH + H+ + 6-methyl-3-oxo-heptanoyl-ACP <=> NADP + 6-methyl-3-hydroxy-heptanoyl-ACP  (cytosol)
   Genes: OHCFJE_10170

228. 8-methyl-trans-non-2-enoyl-ACP:NAD+ oxidoreductase (A-specific), EC 1.3.1.0
   NADH + H+ + 8-methyl-trans-non-2-enoyl-ACP => NAD + 8-methyl-nonanoyl-ACP  (cytosol)
   Genes: OHCFJE_02050

229. Undecaprenyl-diphospho-N-acetylmuramoyl-(N-acetylglucosamine)-, EC 6.3.1.2
   ATP + NH3 + Undecaprenyl-diphospho-N-acetylmuramoyl--N-acetylglucosamine-L-ala-D-glu-meso-2-6-diaminopimeloyl-D-ala-D-ala => ADP + Phosphate + H+ + Undecaprenyl-diphospho-N-acetylmuramoyl-(N-acetylglucosamine)-L-alanyl-D-glutaminyl-meso-2,6-diaminopimeloyl-D-alanyl-D-alanine  (cytosol)
   Genes: OHCFJE_18955

230. 1,4-alpha-glucan-branching enzyme
   Phosphate + Glycogen <=> Glucose-1-phosphate + glycogen(n-1)  (cytosol)
   Genes: OHCFJE_19095

231. Maltodextrin phosphorylase (maltopentaose)
   Phosphate + Maltopentaose <=> Glucose-1-phosphate + Maltotetraose  (cytosol)
   Genes: OHCFJE_19095

232. Maltodextrin phosphorylase (maltohexaose)
   Phosphate + Maltohexaose <=> Glucose-1-phosphate + Maltopentaose  (cytosol)
   Genes: OHCFJE_19095

233. mRNA synthesis
   0.400316 CTP + 0.645033 GTP + 0.432248 UTP + 0.524271 ATP => mRNA + 2.00187 PPi  (cytosol)
   Genes: OHCFJE_04960 and OHCFJE_03730 and OHCFJE_15285 and OHCFJE_07040 and OHCFJE_06745 and (OHCFJE_08045 or OHCFJE_08050) and OHCFJE_06165 and OHCFJE_08215

234. 3-hydroxyacyl-[acyl-carrier-protein] dehydratase (n-C14:1), EC 4.2.1.61
   (R)-3-hydroxy-cis-myristol-7-eoyl-[acyl-carrier protein] <=> H2O + trans-3-cis-7-myristoleoyl-[acyl-carrier protein]  (cytosol)
   Genes: OHCFJE_00515

235. 8-methyl-3-oxo-decanoyl-ACP:NADP+ oxidoreductase, EC 1.1.1.0
   NADPH + H+ + 8-methyl-3-oxo-decanoyl-ACP <=> NADP + 8-methyl-3-hydroxy-decanoyl-ACP  (cytosol)
   Genes: OHCFJE_10170

236. Nomega,Nomega'-dimethyl-L-arginine dimethylamidohydrolase, EC 3.5.3.18
   H2O + NG,NG-Dimethyl-L-arginine => Citrulline + (CH3)2NH  (cytosol)
   Genes: OHCFJE_04410 or OHCFJE_11990

237. Acetamide amidohydrolase, EC 3.5.1.4
   H2O + Acetamide => NH3 + Acetate  (cytosol)
   Genes: OHCFJE_12330 or OHCFJE_17375

238. 4-methyl-3-oxo-hexanoyl-ACP:NADP+ oxidoreductase, EC 1.1.1.0
   NADPH + H+ + 4-methyl-3-oxo-hexanoyl-ACP <=> NADP + 4-methyl-3-hydroxy-hexanoyl-ACP  (cytosol)
   Genes: OHCFJE_10170

239. 4-methyl-3-hydroxy-hexanoyl-ACP hydro-lyase, EC 4.2.1.0
   4-methyl-3-hydroxy-hexanoyl-ACP <=> H2O + 4-methyl-trans-hex-2-enoyl-ACP  (cytosol)
   Genes: OHCFJE_00515

240. 4-methyl-trans-hex-2-enoyl-ACP:NAD+ oxidoreductase (A-specific), EC 1.3.1.0
   NADH + H+ + 4-methyl-trans-hex-2-enoyl-ACP => NAD + 4-methyl-hexanoyl-ACP  (cytosol)
   Genes: OHCFJE_02050

241. stearoyl-lipoteichoic acid synthesis (n=24), linked, glucose substituted, EC 2.4.1.52
   24 UDP-glucose + Stearoyllipoteichoic acid (n=24), linked, unsubstituted <=> 24 UDP + Stearoyllipoteichoic acid (n=24), linked, glucose substituted  (cytosol)
   Genes: OHCFJE_21235

242. myristoyl-lipoteichoic acid synthesis (n=24), linked, N-acetylglucosamine substituted, EC 2.7.8.-
   24 UDP-N-acetylglucosamine + Myristoyllipoteichoic acid (n=24), linked, unsubstituted <=> 24 UDP + Myristoyllipoteichoic acid (n=24), linked, N-acetyl-D-glucosamine  (cytosol)
   Genes: OHCFJE_23075

243. protein-dithiol:NADP+ oxidoreductase, EC 1.8.1.8
   NADP + Protein dithiol <=> NADPH + H+ + Protein disulfide  (cytosol)
   Genes: OHCFJE_11565

244. Cystathionine L-homocysteine-lyase (deaminating), EC 4.4.1.8
   H2O + Cystathionine => NH3 + Pyruvate + Homocysteine  (cytosol)
   Genes: OHCFJE_11445 or OHCFJE_20540 or OHCFJE_22530

245. UTP:pyruvate 2-O-phosphotransferase, EC 2.7.1.40
   Pyruvate + UTP => UDP + Phosphoenolpyruvate + H+  (cytosol)
   Genes: OHCFJE_07565

246. CTP:pyruvate 2-O-phosphotransferase, EC 2.7.1.40
   Pyruvate + CTP => Phosphoenolpyruvate + H+ + CDP  (cytosol)
   Genes: OHCFJE_07565

247. 4-amino-2-methyl-5-phosphomethylpyrimidine synthetase
   H2O + NAD + AIR <=> NADH + 2 Formate + 4 H+ + 4-Amino-5-phosphomethyl-2-methylpyrimidine  (cytosol)
   Genes: OHCFJE_19005

248. Cobalt-precorrin-2 C(20)-methyltransferase, EC 2.1.1.151
   S-Adenosyl-L-methionine + 2 H+ + Cobalt-precorrin 2 <=> S-Adenosyl-homocysteine + Cobalt-precorrin 3  (cytosol)
   Genes: OHCFJE_16840

249. isotetradecanoyl-Diacylglycerol kinase, EC 2.7.1.107
   ATP + 1,2-Diisotetradecanoyl-sn-glycerol <=> ADP + 1,2-diisotetradecanoyl-sn-glycerol 3-phosphate  (cytosol)
   Genes: OHCFJE_15450

250. isotetradecanoyl-phosphatidate cytidylyltransferase, EC 2.7.7.41
   CTP + 1,2-diisotetradecanoyl-sn-glycerol 3-phosphate => PPi + H+ + CDP-1,2-diisotetradecanoylglycerol  (cytosol)
   Genes: OHCFJE_02380

251. 10-methyl-3-oxo-dodecanoyl-ACP:NADP+ oxidoreductase, EC 1.1.1.0
   NADPH + H+ + 10-methyl-3-oxo-dodecanoyl-ACP <=> NADP + 10-methyl-3-hydroxy-dodecanoyl-ACP  (cytosol)
   Genes: OHCFJE_10170

252. 10-methyl-3-hydroxy-dodecanoyl-ACP hydro-lyase, EC 4.2.1.0
   10-methyl-3-hydroxy-dodecanoyl-ACP <=> H2O + 10-methyl-trans-dodec-2-enoyl-ACP  (cytosol)
   Genes: OHCFJE_00515

253. 10-methyl-trans-dodec-2-enoyl-ACP:NAD+ oxidoreductase (A-specific), EC 1.3.1.0
   NADH + H+ + 10-methyl-trans-dodec-2-enoyl-ACP => NAD + 10-methyl-dodecanoyl-ACP  (cytosol)
   Genes: OHCFJE_02050

254. 12-methyl-3-oxo-tridecanoyl-ACP:NADP+ oxidoreductase, EC 1.1.1.0
   NADPH + H+ + 12-methyl-3-oxo-tridecanoyl-ACP <=> NADP + 12-methyl-3-hydroxy-tridecanoyl-ACP  (cytosol)
   Genes: OHCFJE_10170

255. isotetradecanoyl-lipoteichoic acid synthesis (n=24), linked, N-acetylglucosamine substituted, EC 2.7.8.-
   24 UDP-N-acetylglucosamine + Isotetradecanoyllipoteichoic acid (n=24), linked, unsubstituted <=> 24 UDP + Isotetradecanoyllipoteichoic acid (n=24), linked, N-acetyl-D-glucosamine  (cytosol)
   Genes: OHCFJE_23075

256. polyphosphate kinase, EC 2.7.4.1
   ATP + PPi + H+ <=> ADP + Triphosphate  (cytosol)
   Genes: OHCFJE_10745 or OHCFJE_16290

257. adenylate kinase (Inorganic triphosphate)
   AMP + Triphosphate <=> ADP + PPi  (cytosol)
   Genes: OHCFJE_03600

258. [c0], EC 2.5.1.17
   2 ATP + Reduced-Flavoproteins + 2 Cbi(II) <=> 3 H+ + 2 Triphosphate + 2 Adenosyl cobinamide + Oxidized-Flavoproteins  (cytosol)
   Genes: OHCFJE_04225 or OHCFJE_17010 or OHCFJE_17010

259. Nucleoside triphosphate pyrophosphorylase (dttp), EC 3.6.1.-
   H2O + TTP => PPi + 2 H+ + dTMP  (cytosol)
   Genes: OHCFJE_13755

260. diacylglycerol kinase (n-C14:0), EC 2.7.1.107
   ATP + 1,2-Diacyl-sn-glycerol ditetradecanoyl => ADP + 1,2-ditetradecanoyl-sn-glycerol 3-phosphate  (cytosol)
   Genes: OHCFJE_15450

261. 4-(phosphonooxy)threonine:NAD oxidoreductase, EC 1.1.1.262
   NAD + 4-(Phosphonooxy)-threonine => NADH + CO2 + 3-Amino-2-oxopropyl phosphate  (cytosol)
   Genes: OHCFJE_13880

262. diacylglycerol kinase (n-C16:1), EC 2.7.1.107
   ATP + 1,2-Diacyl-sn-glycerol dihexadec-9-enoyl => ADP + 1,2-dihexadec-9-enoyl-sn-glycerol 3-phosphate  (cytosol)
   Genes: OHCFJE_15450

263. CDP-diacylglycerol synthetase (n-C16:1), EC 2.7.7.41
   CTP + 1,2-dihexadec-9-enoyl-sn-glycerol 3-phosphate => PPi + H+ + CDP-1,2-dihexadec-9-enoylglycerol  (cytosol)
   Genes: OHCFJE_02380

264. trans,trans,cis-geranylgeranyl-diphosphate:isopentenyl-diphosphategeranylgeranylcistransferase, EC 2.5.1.-, 2.5.1.31
   Isopentenyldiphosphate + trans,trans,cis-Geranylgeranyl diphosphate => PPi + H+ + ditrans,dicis-Pentaprenyl diphosphate  (cytosol)
   Genes: OHCFJE_07610

265. ditrans,dicis-pentaprenyl-diphosphate:isopentenyl-diphosphatepentaprenylcistransferase, EC 2.5.1.-, 2.5.1.31
   Isopentenyldiphosphate + ditrans,dicis-Pentaprenyl diphosphate => PPi + H+ + ditrans,tricis-Hexaprenyl diphosphate  (cytosol)
   Genes: OHCFJE_07610

266. ditrans,tricis-hexaprenyl-diphosphate:isopentenyl-diphosphatehexaprenylcistransferase, EC 2.5.1.-, 2.5.1.31
   Isopentenyldiphosphate + ditrans,tricis-Hexaprenyl diphosphate => PPi + H+ + ditrans,tetracis-Heptaprenyl diphosphate  (cytosol)
   Genes: OHCFJE_07610

267. ditrans,tetracis-heptaprenyl-diphosphate:isopentenyl-diphosphateheptaprenylcistransferase, EC 2.5.1.-, 2.5.1.31
   Isopentenyldiphosphate + ditrans,tetracis-Heptaprenyl diphosphate => PPi + H+ + ditrans,pentacis-Octaprenyl diphosphate  (cytosol)
   Genes: OHCFJE_07610

268. ditrans,pentacis-octaprenyl-diphosphate:isopentenyl-diphosphateoctaprenylcistransferase, EC 2.5.1.-, 2.5.1.31
   Isopentenyldiphosphate + ditrans,pentacis-Octaprenyl diphosphate => PPi + H+ + ditrans,hexacis-Nonaprenyl diphosphate  (cytosol)
   Genes: OHCFJE_07610

269. ditrans,hexacis-nonaprenyl-diphosphate:isopentenyl-diphosphatenonaprenylcistransferase, EC 2.5.1.-, 2.5.1.31
   Isopentenyldiphosphate + ditrans,hexacis-Nonaprenyl diphosphate => PPi + H+ + all trans Decaprenyl diphosphate  (cytosol)
   Genes: OHCFJE_07610

270. di-trans,poly-cis-decaprenyl-diphosphate:isopentenyl-diphosphate undecaprenylcistransferase, EC 2.5.1.-, 2.5.1.31
   Isopentenyldiphosphate + all trans Decaprenyl diphosphate => PPi + H+ + Bactoprenyl diphosphate  (cytosol)
   Genes: OHCFJE_07610

271. sul00008_c
   L-Lactate + DsrC-disulfide-form => DsrC-L-Cysteine + Pyruvate  (cytosol)
   Genes: OHCFJE_15740 and OHCFJE_15735

272. rxn04132
   H2O + 5-Hydroxyisourate => CO2 + H+ + (R)-Allantoin  (cytosol)

273. ATP aminohydrolase, EC 3.5.4.18
   H2O + ATP + H+ => NH3 + ITP  (cytosol)

274. rxn04133
   H2O + 5-Hydroxyisourate => CO2 + H+ + Allantoin  (cytosol)

275. RXN-13329
   NH3 + Glyoxalate => H2O + Iminoglycine  (cytosol)

276. enterobactin Fe(III) binding (spontaneous)
   Enterobactin + fe3 <=> Fe-enterochlin  (extracellular)

277. 2C-methyl-D-erythritol 2,4 cyclodiphosphate dehydratase
   NADH + H+ + 2-C-methyl-D-erythritol2-4-cyclodiphosphate => H2O + NAD + 1-Hydroxy-2-methyl-2-butenyl 4-diphosphate  (cytosol)

278. NCAIR synthetase and NCAIR mutase
   ATP + H2CO3 + AIR => ADP + Phosphate + H+ + 5'-Phosphoribosyl-4-carboxy-5-aminoimidazole  (cytosol)

279. sulfoethylcysteine synthase
   NADH + H+ + 2-(sulfomethyl)thiazolidine-4-carboxylic acid => NAD + sulfoethylcysteine  (cytosol)

280. (1R,2S)-1-hydroxybutane-1,2,4-tricarboxylate:NAD+ oxidoreductase (decarboxylating), EC 1.1.1.155, 1.1.1.87
   Homoisocitrate + NAD => Oxaloglutarate + NADH + H+  (cytosol)

281. (1R,2S)-1-hydroxybutane-1,2,4-tricarboxylate:NAD+ oxidoreductase (decarboxylating), EC 1.1.1.87
   H+ + Oxaloglutarate => CO2 + 2-Oxoadipate  (cytosol)

282. 7,8-didemethyl-8-hydroxy-5-deazariboflavin synthetase
   H2O + 2 NADP + p-hydroxyphenylpyruvate + 4--1-D-Ribitylamino-5-aminouracil => 7,8-didemethyl-8-hydroxy-5-deazariboflavin + 2 NADPH + NH3 + 2 H+ + Oxalate  (cytosol)

283. alpha-ketosubmerate:CoA ligase
   Glycerate + Pimeloyl-CoA => 2-oxooctanedioic acid + H2O + Acetyl-CoA  (cytosol)

284. Acetyl-CoA:carbon-dioxide ligase (ADP-forming), EC 6.4.1.2
   Acetyl-CoA + Carboxybiotin-carboxyl-carrier protein => Malonyl-CoA + Holo-[carboxylase]  (cytosol)
   Genes: (OHCFJE_04240 or OHCFJE_16955) and (OHCFJE_04240 or OHCFJE_16955)

285. biotin-carboxyl-carrier-protein:carbon-dioxide ligase (ADP-forming), EC 6.3.4.14
   ATP + H2CO3 + Holo-[carboxylase] => ADP + Phosphate + H+ + Carboxybiotin-carboxyl-carrier protein  (cytosol)
   Genes: (OHCFJE_04250 or OHCFJE_16965) and (OHCFJE_04245 or OHCFJE_16960)

286. Acetyl-CoA:maltose O-acetyltransferase, EC 2.3.1.79
   Acetyl-CoA + Maltose => CoA + Acetyl-maltose  (cytosol)
   Genes: OHCFJE_17735 or OHCFJE_20555

287. alpha-ketosubmerate decarboxylase
   H+ + 2-oxooctanedioic acid => CO2 + 7-oxoheptanoic acid  (cytosol)

288. 2-phospho-L-lactate synthase
   GTP + L-Lactate => GDP + H+ + 2-phospho-L-lactate  (cytosol)

289. LPPG synthetase
   2-phospho-L-lactate + GTP => lactyl-(2)-diphospho-(5')-guanosine + PPi  (cytosol)

290. Thiosulfate:ferricytochrome-c oxidoreductase, EC 1.8.2.2
   2 H+ + 2 Cytochrome c2+ + Tetrathionate => 2 Cytochrome c3+ + 2 H2S2O3  (cytosol)

291. NADH dehydrogenase (menaquinone-8 & 0 protons), EC 1.6.5.3
   NADH + H+ + Menaquinone 8 => NAD + Menaquinol 8  (cytosol)
   Genes: OHCFJE_13145 or OHCFJE_16485

292. fumarate reductase, EC 1.3.99.1
   Fumarate + Menaquinol 8 <=> Succinate + Menaquinone 8  (cytosol)
   Genes: OHCFJE_05850 and OHCFJE_05845

293. fumarate reductase, EC 1.3.99.1
   Fumarate + 2-Demethylmenaquinol 8 <=> Succinate + 2-Demethylmenaquinone 8  (cytosol)
   Genes: OHCFJE_05850 and OHCFJE_05845

294. quinone reductase, EC 1.6.5.2, 1.6.5.3
   NADH + H+ + 2-Demethylmenaquinone 8 => NAD + 2-Demethylmenaquinol 8  (cytosol)
   Genes: OHCFJE_13145 or OHCFJE_16485

295. dihydroorotic acid (menaquinone-8), EC 1.3.3.1
   S-Dihydroorotate + Menaquinone 8 => Orotate + Menaquinol 8  (cytosol)
   Genes: OHCFJE_17915